Arginine and proline metabolism in an organism or community that the file does not name
Subsystem of SRR9222033.asm1 (Gibbons-Lab/2021_microbiome_course_data), a genome-scale metabolic model of an organism or community that the file does not name. It holds 43 reactions and 49 genes.
The model file names no subsystems; reactions are grouped by the subsystem or pathway that their identifiers have in BiGG, VMH, KEGG or MetaCyc, so a group may be only a fragment of its pathway.

1. Acetylornithine deacetylase (ACODA), EC 3.5.1.14, 3.5.1.16
   N2-Acetyl-L-ornithine + H2O -> Acetate + Ornithine  (cytosol)
   Genes: k141_117_41 or k141_171_284 or k141_68_26

2. Ornithine carbamoyltransferase (OCBT), EC 2.1.3.3
   Carbamoyl phosphate + Ornithine <-> L-Citrulline + H+ + Phosphate  (cytosol)
   Genes: k141_117_44 or k141_173_22 or (k141_117_44 and k141_173_22)

3. Argininosuccinate synthase (ARGSS), EC 6.3.4.5
   L-Aspartate + ATP + L-Citrulline -> AMP + N(omega)-(L-Arginino)succinate + H+ + Diphosphate  (cytosol)
   Genes: k141_117_45 or k141_117_46

4. Argininosuccinate lyase (ARGSL), EC 4.3.2.1
   N(omega)-(L-Arginino)succinate <-> L-Arginine + Fumarate  (cytosol)
   Genes: k141_117_45 or k141_117_46

5. Arginine decarboxylase (ARGDC), EC 4.1.1.19
   L-Arginine + H+ -> Agmatine + CO2  (cytosol)
   Genes: k141_102_307 or k141_201_21 or k141_78_35 or k141_78_36

6. Arginine deiminase (ARGDI), EC 3.5.3.6
   L-Arginine + H2O -> L-Citrulline + Ammonium  (cytosol)
   Genes: k141_173_21

7. Ornithine carbamoyltransferase  catabolic (OCBT2i)
   L-Citrulline + H+ + Phosphate -> Carbamoyl phosphate + Ornithine  (cytosol)
   Genes: k141_173_22

8. Ornithine Decarboxylase (ORNDC), EC 4.1.1.17
   H+ + Ornithine -> CO2 + Putrescine  (cytosol)
   Genes: k141_102_307 or k141_201_21 or k141_78_35 or k141_78_36

9. Putrescine acetyltransferase (PTRCAT1), EC 2.3.1.57
   Acetyl-CoA + Putrescine -> N Acetylputrescine + Coenzyme A + H+  (cytosol)
   Genes: k141_10_6

10. N acetylputrescine oxygen oxireductase  deaminating (APRTO2), EC 1.4.3.4
   N Acetylputrescine + H2O + O2 -> Hydrogen peroxide + N4 Acetylaminobutanal + Ammonium  (cytosol)
   Genes: k141_75_105

11. N4 AcetylaminobutanalNAD oxidoreductase (NABTNO), EC 1.2.1.3
   H2O + N4 Acetylaminobutanal + Nicotinamide adenine dinucleotide -> 4 Acetamidobutanoate + 2 H+ + Nicotinamide adenine dinucleotide - reduced  (cytosol)
   Genes: k141_69_30 or k141_92_9

12. Putrescine Transaminase (PTRCTA), EC 2.6.1.29, 2.6.1.82
   2-Oxoglutarate + Putrescine -> 4-Aminobutanal + L-Glutamate  (cytosol)
   Genes: k141_117_78 or k141_171_33 or k141_171_700

13. Aminobutyraldehyde dehydrogenase (ABUTD), EC 1.2.1.-, 1.2.1.19, 1.2.1.3
   4-Aminobutanal + H2O + Nicotinamide adenine dinucleotide -> 4-Aminobutanoate + 2 H+ + Nicotinamide adenine dinucleotide - reduced  (cytosol)
   Genes: k141_69_30 or k141_92_9

14. 4-aminobutyrate transaminase (ABTA), EC 2.6.1.19
   4-Aminobutanoate + 2-Oxoglutarate -> L-Glutamate + Succinic semialdehyde  (cytosol)
   Genes: k141_117_43 or k141_117_78 or k141_179_74

15. N-acetylglutamate synthase (ACGS), EC 2.3.1.1
   Acetyl-CoA + L-Glutamate -> N-Acetyl-L-glutamate + Coenzyme A + H+  (cytosol)
   Genes: k141_117_41 or k141_117_42 or k141_156_344

16. Acetylglutamate kinase (ACGK), EC 2.7.2.8
   N-Acetyl-L-glutamate + ATP -> N-Acetyl-L-glutamyl 5-phosphate + ADP  (cytosol)
   Genes: k141_117_42

17. N-acetyl-g-glutamyl-phosphate reductase (AGPR), EC 1.2.1.38
   N-Acetyl-L-glutamate 5-semialdehyde + Nicotinamide adenine dinucleotide phosphate + Phosphate <-> N-Acetyl-L-glutamyl 5-phosphate + H+ + Nicotinamide adenine dinucleotide phosphate - reduced  (cytosol)
   Genes: k141_117_40

18. Acetylornithine transaminase (ACOTA), EC 2.6.1.11
   N2-Acetyl-L-ornithine + 2-Oxoglutarate <-> N-Acetyl-L-glutamate 5-semialdehyde + L-Glutamate  (cytosol)
   Genes: k141_117_43 or k141_171_33 or k141_179_74

19. Glutamate 5-kinase (GLU5K), EC 2.7.2.11
   ATP + L-Glutamate -> ADP + L-Glutamate 5-phosphate  (cytosol)
   Genes: k141_75_37 or k141_75_38

20. Glutamate-5-semialdehyde dehydrogenase (G5SD), EC 1.2.1.41
   L-Glutamate 5-phosphate + H+ + Nicotinamide adenine dinucleotide phosphate - reduced -> L-Glutamate 5-semialdehyde + Nicotinamide adenine dinucleotide phosphate + Phosphate  (cytosol)
   Genes: k141_75_38

21. L-glutamate 5-semialdehyde dehydratase (spontaneous) (G5SADs)
   L-Glutamate 5-semialdehyde -> 1-Pyrroline-5-carboxylate + H2O + H+  (cytosol)
   Genes: none (spontaneous)

22. Pyrroline-5-carboxylate reductase (P5CR), EC 1.5.1.2
   1-Pyrroline-5-carboxylate + 2 H+ + Nicotinamide adenine dinucleotide phosphate - reduced -> Nicotinamide adenine dinucleotide phosphate + L-Proline  (cytosol)
   Genes: k141_171_309 or k141_171_424

23. Pyrroline-5-carboxylate reductase(nadh) (P5CRx), EC 1.5.1.2, 1.5.99.8
   1-Pyrroline-5-carboxylate + 2 H+ + Nicotinamide adenine dinucleotide - reduced -> Nicotinamide adenine dinucleotide + L-Proline  (cytosol)
   Genes: k141_171_309 or k141_171_424

24. Ornithine transaminase (ORNTA), EC 2.6.1.13
   2-Oxoglutarate + Ornithine <-> L-Glutamate 5-semialdehyde + L-Glutamate  (cytosol)
   Genes: k141_117_43 or k141_171_700

25. Glutamate 5 semialdehyde dehydrogenase (G5SD2), EC 1.2.1.41
   L-Glutamate 5-phosphate + H+ + Nicotinamide adenine dinucleotide - reduced -> L-Glutamate 5-semialdehyde + Nicotinamide adenine dinucleotide + Phosphate  (cytosol)
   Genes: k141_75_38

26. Succinate-semialdehyde dehydrogenase (NAD) (SSALx), EC 1.2.1.16, 1.2.1.24
   H2O + Nicotinamide adenine dinucleotide + Succinic semialdehyde -> 2 H+ + Nicotinamide adenine dinucleotide - reduced + Succinate  (cytosol)
   Genes: k141_92_9

27. Succinate-semialdehyde dehydrogenase (NADP) (SSALy), EC 1.2.1.16, 1.2.1.79
   H2O + Nicotinamide adenine dinucleotide phosphate + Succinic semialdehyde -> 2 H+ + Nicotinamide adenine dinucleotide phosphate - reduced + Succinate  (cytosol)
   Genes: k141_92_9

28. Spermidine synthase (SPMS), EC 2.5.1.16
   S-Adenosylmethioninamine + Putrescine -> 5-Methylthioadenosine + H+ + Spermidine  (cytosol)
   Genes: k141_156_378 or k141_156_69

29. Methylthioadenosine nucleosidase (MTAN), EC 3.2.2.16, 3.2.2.9
   5-Methylthioadenosine + H2O -> 5-Methylthio-D-ribose + Adenine  (cytosol)
   Genes: k141_140_61

30. 5-methylthioribose kinase (MTRK), EC 2.7.1.100
   5-Methylthio-D-ribose + ATP -> 5-Methylthio-5-deoxy-D-ribose 1-phosphate + ADP + H+  (cytosol)
   Genes: k141_171_644

31. 5-methylthioribose-1-phosphate isomerase (MTRI), EC 5.3.1.23
   5-Methylthio-5-deoxy-D-ribose 1-phosphate <-> 5-Methylthio-5-deoxy-D-ribulose 1-phosphate  (cytosol)
   Genes: k141_171_644 or k141_171_89

32. 5-Methylthio-5-deoxy-D-ribulose 1-phosphate dehydratase (MDRPD), EC 4.2.1.109
   5-Methylthio-5-deoxy-D-ribulose 1-phosphate -> 2,3-diketo-5-methylthio-1-phosphopentane + H2O  (cytosol)

33. 5  methylthioadenosine phosphorylase (MTAP), EC 2.4.2.28
   5-Methylthioadenosine + Phosphate -> 5-Methylthio-5-deoxy-D-ribose 1-phosphate + Adenine  (cytosol)
   Genes: k141_171_643 or k141_171_90

34. Arginine racemase (ARGR)
   L-Arginine <-> D-Arginine  (cytosol)
   Genes: k141_102_156

35. L Arginine pyruvate transaminase (ARUH), EC 2.6.1.84
   L-Arginine + Pyruvate <-> 2-Oxoarginine + L-Alanine  (cytosol)
   Genes: k141_171_202

36. Adenosylmethionine decarboxylase (ADMDC), EC 4.1.1.50
   S-Adenosyl-L-methionine + H+ -> S-Adenosylmethioninamine + CO2  (cytosol)
   Genes: k141_156_379 or k141_156_68

37. Aminopeptidase (pro-gly) (AMPTASEPG)
   H2O + L-Prolinylglycine -> Glycine + L-Proline  (cytosol)
   Genes: k141_171_62 or k141_171_671 or k141_197_15

38. Carbamoyl-phosphate synthase (glutamine-hydrolysing) (CBPS), EC 6.3.5.5
   2 ATP + L-Glutamine + H2O + Bicarbonate -> 2 ADP + Carbamoyl phosphate + L-Glutamate + 2 H+ + Phosphate  (cytosol)
   Genes: k141_121_54 or k141_86_48 or k141_86_49 or (k141_86_48 and k141_86_49)

39. L erythro 4 Hydroxyglutamate2 oxoglutarate aminotransferase (EHGLAT), EC 2.6.1.23
   2-Oxoglutarate + L erythro 4 Hydroxyglutamate -> 4 Hydroxy 2 oxoglutarate + L-Glutamate  (cytosol)
   Genes: k141_139_64 or k141_156_315 or k141_171_233 or k141_171_500

40. L hydroxyproline reductase  NAD (HPROa), EC 1.5.1.12, 1.5.1.2
   L 1 Pyrroline 3 hydroxy 5 carboxylate + 2 H+ + Nicotinamide adenine dinucleotide - reduced -> Trans 4 Hydroxy L proline + Nicotinamide adenine dinucleotide  (cytosol)
   Genes: k141_171_309

41. L hydroxyproline reductase  NADP (HPROb), EC 1.5.1.12, 1.5.1.2
   L 1 Pyrroline 3 hydroxy 5 carboxylate + 2 H+ + Nicotinamide adenine dinucleotide phosphate - reduced <-> Trans 4 Hydroxy L proline + Nicotinamide adenine dinucleotide phosphate  (cytosol)
   Genes: k141_171_309 or k141_171_424

42. Trans-4-Hydroxy-L-proline:NAD+ 5-oxidoreductase Arginine and proline metabolism EC:1.5.1.2 (HPROx), EC 1.5.1.12
   Trans 4 Hydroxy L proline + Nicotinamide adenine dinucleotide <-> L 1 Pyrroline 3 hydroxy 5 carboxylate + 2 H+ + Nicotinamide adenine dinucleotide - reduced  (cytosol)
   Genes: k141_171_309 or k141_171_424

43. PY5CDHE
   L 1 Pyrroline 3 hydroxy 5 carboxylate + 2 H2O + Nicotinamide adenine dinucleotide phosphate -> L erythro 4 Hydroxyglutamate + H+ + Nicotinamide adenine dinucleotide phosphate - reduced  (cytosol)

Genes: k141_117_43, k141_117_78, k141_179_74, k141_69_30, k141_92_9, k141_117_42, k141_117_41, k141_156_344, k141_171_284, k141_68_26, k141_171_33, k141_156_379, k141_156_68, k141_117_40, k141_171_62, k141_171_671, k141_197_15, k141_75_105, k141_102_307, k141_201_21, k141_78_35, k141_78_36, k141_173_21, k141_102_156, k141_117_45, k141_117_46, k141_171_202, k141_121_54, k141_86_48, k141_86_49, k141_139_64, k141_156_315, k141_171_233, k141_171_500, k141_75_38, k141_75_37, k141_171_309, k141_171_424, k141_140_61, k141_171_643, k141_171_90, k141_171_644, k141_171_89, k141_117_44, k141_173_22, k141_171_700, k141_10_6, k141_156_378, k141_156_69